Methionine Metabolism in an organism or community that the file does not name
Subsystem of EColiCore2 (ECC2) (klamt-lab/straindesign), a genome-scale metabolic model of an organism or community that the file does not name. It holds 9 reactions.
The model file names no subsystems; reactions are grouped by the subsystem or pathway that their identifiers have in BiGG, VMH, KEGG or MetaCyc, so a group may be only a fragment of its pathway.

reaction | equation | compartment | EC | gene rule | PMID
S-adenosylhomocysteine nucleosidase | S-Adenosyl-L-homocysteine + H2O → Adenine + S-Ribosyl-L-homocysteine | cytosol | 3.2.2.9 | - | -
S-ribosylhomocysteine cleavage enzyme | S-Ribosyl-L-homocysteine → 4,5-dihydroxy-2,3-pentanedione + L-Homocysteine | cytosol | 4.4.1.21 | - | -
4,5-dihydroxy-2,3-pentanedione cyclization (spontaneous) | 4,5-dihydroxy-2,3-pentanedione → (2R,4S)-2-methyl-2,4-dihydroxydihydrofuran-3-one | cytosol | - | - | -
(2R,4S)-2-methyl-2,3,3,4-tetrahydroxytetrahydrofuran synthesis (spontaneous) | H2O + (2R,4S)-2-methyl-2,4-dihydroxydihydrofuran-3-one → (2R,4S)-2-methyl-2,3,3,4-tetrahydroxytetrahydrofuran | cytosol | - | - | -
Methionine synthase | 5-Methyltetrahydrofolate + L-Homocysteine → H+ + L-Methionine + 5,6,7,8-Tetrahydrofolate | cytosol | 2.1.1.13 | - | -
Methionine adenosyltransferase | ATP + H2O + L-Methionine → S-Adenosyl-L-methionine + Phosphate + Diphosphate | cytosol | 2.5.1.6 | - | -
Homoserine O-succinyltransferase | L-Homoserine + Succinyl-CoA → CoenzymeA + O-Succinyl-L-homoserine | cytosol | 2.3.1.46 | - | -
O-succinylhomoserine lyase (L-cysteine) | L-Cysteine + O-Succinyl-L-homoserine → L-Cystathionine + H+ + Succinate | cytosol | 2.5.1.48 | - | -
Cystathionine b-lyase | L-Cystathionine + H2O → L-Homocysteine + Ammonium + Pyruvate | cytosol | 4.4.1.8 | - | -